AGORA2 Staphylococcus aureus A10102: Glycerophospholipid metabolism (part 1 of 2)
Organism: Staphylococcus aureus A10102
157 reactions and 22 genes.

1. anteisoheptadecanoyl-UDP-glucosyltransferase (monoglucosyl) (AIHDUDPMG)
   1,2-Dianteisoheptadecanoyl-sn-glycerol + UDPglucose <-> H+ + Monoglucosyl-1,2 dianteisoheptadecanoylglycerol + UDP  (cytosol)
   Genes: SAQG_RS09755
   MetaNetX MNXR80529

2. anteisoheptadecanoyl-UDP-glucosyltransferase (diglucosyl) (AIHDUPDG)
   Monoglucosyl-1,2 dianteisoheptadecanoylglycerol + UDPglucose <-> Diglucosyl-1,2 dianteisoheptadecanoylglycerol + H+ + UDP  (cytosol)
   Genes: SAQG_RS09755
   MetaNetX MNXR80520

3. 14-methyl-hexa-decanoyl-ACP[acyl-carrier-protein] transferase (AIHPDCOATA), EC 2.3.1.180
   14-methyl-hexa-decanoyl-ACP + CoA <-> acyl carrier protein + fa12coa,Anteiso-C17:0 CoA Anteisoheptadecanoyl-CoA  (cytosol)
   Genes: SAQG_RS11105
   MetaNetX MNXR53361

4. 2-methylbutanoyl-CoA[acyl-carrier-protein] transferase (2MBCOATA), EC 2.3.1.180
   2-methylbutanoyl-CoA(4-) + acyl carrier protein <-> 2-methylbutanoyl-ACP,2-methylbutyryl-ACP + CoA  (cytosol)
   Genes: SAQG_RS11105
   MetaNetX MNXR53357

5. 12-methyl-tetra-decanoyl-ACP[acyl-carrier-protein] transferase (AIPDCOATA), EC 2.3.1.180
   12-methyl-tetra-decanoyl-ACP + CoA <-> acyl carrier protein + fa4coa,Anteiso-C15:0 CoA Anteisopentadecanoyl-CoA  (cytosol)
   Genes: SAQG_RS11105
   MetaNetX MNXR53360

6. 2-methylpropionyl-CoA[acyl-carrier-protein] transferase (IBCOATA), EC 2.3.1.180
   acyl carrier protein + isobutyryl-CoA(4-) <-> 2-methylpropionyl-ACP,isobutyryl-ACP + CoA  (cytosol)
   Genes: SAQG_RS11105
   MetaNetX MNXR53359

7. 14-methyl-pentadecanoyl-ACP[acyl-carrier-protein] transferase (IHDCOATA), EC 2.3.1.180
   14-methyl-pentadecanoyl-ACP + CoA <-> acyl carrier protein + fa6coa,Iso-C16:0 CoA Isohexadecanoyl-CoA  (cytosol)
   Genes: SAQG_RS11105
   MetaNetX MNXR53365

8. 15-methyl-hexa-decanoyl-ACP[acyl-carrier-protein] transferase (IHPDCOATA), EC 2.3.1.180
   15-methyl-hexa-decanoyl-ACP + CoA <-> acyl carrier protein + fa11coa, Iso-C17:0 CoA Isoheptadecanoyl-CoA  (cytosol)
   Genes: SAQG_RS11105
   MetaNetX MNXR53363

9. 13-methyl-tetra-decanoyl-ACP[acyl-carrier-protein] transferase (IPDCOATA), EC 2.3.1.180
   13-methyl-tetra-decanoyl-ACP + CoA <-> acyl carrier protein + fa3coa,Iso-C15:0 CoA Isopentadecanoyl-CoA  (cytosol)
   Genes: SAQG_RS11105
   MetaNetX MNXR53362

10. 12-methyl-tridecanoyl-ACP[acyl-carrier-protein] transferase (ITDCOATA), EC 2.3.1.180
   12-methyl-tridecanoyl-ACP + CoA <-> acyl carrier protein + fa1coa,Iso-C14:0 CoA Isotetradecanoyl-CoA  (cytosol)
   Genes: SAQG_RS11105
   MetaNetX MNXR53364

11. 3-methylbutanoyl-CoA[acyl-carrier-protein] transferase (IVCOATA), EC 2.3.1.180
   acyl carrier protein + Isovaleryl-CoA <-> 3-methylbutanoyl-ACP,isovaleryl-ACP + CoA  (cytosol)
   Genes: SAQG_RS11105
   MetaNetX MNXR53358

12. hexadecanoyl-ACP[acyl-carrier-protein] transferase (PMTCOATA), EC 2.3.1.180
   CoA + Palmitoyl-ACP (n-C16:0ACP) <-> acyl carrier protein + Palmitoyl-CoA (n-C16:0CoA)  (cytosol)
   Genes: SAQG_RS11105
   MetaNetX MNXR78083

13. stearyl-ACP[acyl-carrier-protein] transferase (STCOATA), EC 2.3.1.180
   CoA + Octadecanoyl-ACP (n-C18:0ACP) <-> acyl carrier protein + Stearoyl-CoA (n-C18:0CoA)  (cytosol)
   Genes: SAQG_RS11105
   MetaNetX MNXR53368

14. tetradecanoyl-ACP[acyl-carrier-protein] transferase (TDCOATA), EC 2.3.1.180
   CoA + Myristoyl-ACP (n-C14:0ACP) <-> acyl carrier protein + Tetradecanoyl-CoA (n-C14:0CoA)  (cytosol)
   Genes: SAQG_RS11105
   MetaNetX MNXR53366

15. myristoyl-1-acylglycerol-3-phosphate O-acyltransferase (ACOAAGPAT140), EC 2.3.1.51
   1-tetradecanoyl-sn-glycerol 3-phosphate + Tetradecanoyl-CoA (n-C14:0CoA) -> CoA + 1,2-ditetradecanoyl-sn-glycerol 3-phosphate  (cytosol)
   Genes: SAQG_RS12315
   MetaNetX MNXR94333

16. CDP-diacylglycerol synthetase (n-C14:0) (DASYN140), EC 2.7.7.41
   CTP + H+ + 1,2-ditetradecanoyl-sn-glycerol 3-phosphate -> CDP-1,2-ditetradecanoylglycerol + Diphosphate  (cytosol)
   Genes: SAQG_RS11260
   MetaNetX MNXR82152

17. Phosphatidylglycerol synthase (n-C14:0) (PGSA140), EC 2.7.8.5
   CDP-1,2-ditetradecanoylglycerol + Glycerol 3-phosphate -> CMP + H+ + Phosphatidylglycerophosphate (ditetradecanoyl, n-C14:0)  (cytosol)
   Genes: SAQG_RS11370
   MetaNetX MNXR69693

18. stearoyl-1-acylglycerol-3-phosphate O-acyltransferase (ACOAAGPAT180), EC 2.3.1.51
   1-octadecanoyl-sn-glycerol 3-phosphate + Stearoyl-CoA (n-C18:0CoA) -> CoA + 1,2-dioctadecanoyl-sn-glycerol 3-phosphate  (cytosol)
   Genes: SAQG_RS12315
   MetaNetX MNXR94334

19. CDP-diacylglycerol synthetase (n-C18:0) (DASYN180), EC 2.7.7.41
   CTP + H+ + 1,2-dioctadecanoyl-sn-glycerol 3-phosphate -> CDP-1,2-dioctadecanoylglycerol + Diphosphate  (cytosol)
   Genes: SAQG_RS11260
   MetaNetX MNXR82154

20. Phosphatidylglycerol synthase (n-C18:0) (PGSA180), EC 2.7.8.5
   CDP-1,2-dioctadecanoylglycerol + Glycerol 3-phosphate -> CMP + H+ + Phosphatidylglycerophosphate (dioctadecanoyl, n-C18:0)  (cytosol)
   Genes: SAQG_RS11370
   MetaNetX MNXR69698

21. phosphatidylglycerol phosphate phosphatase (n-C18:0) (PGPP180), EC 3.1.3.27
   H2O + Phosphatidylglycerophosphate (dioctadecanoyl, n-C18:0) -> Phosphatidylglycerol (dioctadecanoyl, n-C18:0) + phosphate  (cytosol)
   MetaNetX MNXR69686

22. stearoyl-cardiolipin synthase (CLPNS180), EC 2.7.8.-
   2 Phosphatidylglycerol (dioctadecanoyl, n-C18:0) <-> cardiolipin (tetraoctadecanoyl, n-C18:0) + Glycerol  (cytosol)
   Genes: SAQG_RS17575 or SAQG_RS18650
   MetaNetX MNXR80555

23. myristoyl-cardiolipin synthase (CLPNS140), EC 2.7.8.-
   2 Phosphatidylglycerol (ditetradecanoyl, n-C14:0) <-> cardiolipin (tetratetradecanoyl, n-C14:0) + Glycerol  (cytosol)
   Genes: SAQG_RS17575 or SAQG_RS18650
   MetaNetX MNXR94338

24. palmitoyl-cardiolipin synthase (CLPNS160), EC 2.7.8.-
   2 Phosphatidylglycerol (dihexadecanoyl, n-C16:0) <-> cardiolipin (tetrahexadecanoyl, n-C16:0) + Glycerol  (cytosol)
   Genes: SAQG_RS18650 or SAQG_RS17575
   MetaNetX MNXR80553

25. anteisopentadecanoyl-cardiolipin synthase (CLPNSAI15), EC 2.7.8.-
   2 Phosphatidylglycerol (12-methyl-tetradecanoyl, anteiso-C15) <-> cardiolipin (12-methyl-tetradecanoyl, anteiso-C15) + Glycerol  (cytosol)
   Genes: SAQG_RS18650 or SAQG_RS17575
   MetaNetX MNXR80560

26. anteisoheptadecanoyl-cardiolipin synthase (CLPNSAI17), EC 2.7.8.-
   2 Phosphatidylglycerol (14-methyl-hexadecanoyl, anteiso-C17) <-> cardiolipin (14-methyl-hexadecanoyl, anteiso-C17) + Glycerol  (cytosol)
   Genes: SAQG_RS18650 or SAQG_RS17575
   MetaNetX MNXR80557

27. isotetradecanoyl-cardiolipin synthase (CLPNSI14), EC 2.7.8.-
   2 Phosphatidylglycerol (12-methyltridecanoyl, iso-C14) <-> cardiolipin (12-methyl-tridecanoyl, iso-C14) + Glycerol  (cytosol)
   Genes: SAQG_RS17575 or SAQG_RS18650
   MetaNetX MNXR80558

28. isopentadecanoyl-cardiolipin synthase (CLPNSI15), EC 2.7.8.-
   2 Phosphatidylglycerol (13-methyltetradecanoyl, iso-C15) <-> cardiolipin (13-methyl-tetradecanoyl, iso-C15) + Glycerol  (cytosol)
   Genes: SAQG_RS18650 or SAQG_RS17575
   MetaNetX MNXR80559

29. isohexadecanoyl-cardiolipin synthase (CLPNSI16), EC 2.7.8.-
   2 Phosphatidylglycerol (14-methylpentadecanoyl, iso-C16) <-> cardiolipin (14-methyl-pentadecanoyl, iso-C16) + Glycerol  (cytosol)
   Genes: SAQG_RS18650 or SAQG_RS17575
   MetaNetX MNXR80561

30. isoheptadecanoyl-cardiolipin synthase (CLPNSI17), EC 2.7.8.-
   2 Phosphatidylglycerol (15-methyl-hexadecanoyl, iso-C17) <-> cardiolipin (15-methyl-hexadecanoyl, iso-C17) + Glycerol  (cytosol)
   Genes: SAQG_RS17575 or SAQG_RS18650
   MetaNetX MNXR80556

31. Glycerol Kinase (GLYK), EC 2.7.1.30
   ATP + Glycerol -> ADP + Glycerol 3-phosphate + H+  (cytosol)
   Genes: SAQG_RS11450
   Rhea 21647; KEGG R00847; MetaNetX MNXR100348

32. glycerol-3-phosphate acyltransferase (C12:0) (G3PAT120), EC 2.3.1.15
   Dodecanoyl-ACP (n-C12:0ACP) + Glycerol 3-phosphate -> 1-acyl-sn-glycerol 3-phosphate(2-) + acyl carrier protein  (cytosol)
   Genes: SAQG_RS16595 and SAQG_RS11100
   MetaNetX MNXR55513

33. 1-tetradecanoyl-sn-glycerol 3-phosphate O-acyltransferase (n-C12:0) (AGPAT120), EC 2.3.1.51
   1-acyl-sn-glycerol 3-phosphate(2-) + Dodecanoyl-ACP (n-C12:0ACP) -> acyl carrier protein + 1,2-didodecanoyl-sn-glycerol 3-phosphate  (cytosol)
   Genes: SAQG_RS12315
   MetaNetX MNXR68311

34. CDP-diacylglycerol synthetase (n-C12:0) (DASYN120), EC 2.7.7.41
   CTP + H+ + 1,2-didodecanoyl-sn-glycerol 3-phosphate -> CDP-1,2-didodecanoylglycerol + Diphosphate  (cytosol)
   Genes: SAQG_RS11260
   MetaNetX MNXR68647

35. Phosphatidylglycerol synthase (n-C12:0) (PGSA120), EC 2.7.8.5
   CDP-1,2-didodecanoylglycerol + Glycerol 3-phosphate -> CMP + H+ + Phosphatidylglycerophosphate (didodecanoyl, n-C12:0)  (cytosol)
   Genes: SAQG_RS11370
   MetaNetX MNXR69692

36. Lysophospholipase L1 (2-acylglycerophosphotidate, n-C12:0) (LPLIPAL1A120), EC 3.1.1.5
   1-acyl-sn-glycerol 3-phosphate(2-) + H2O -> laurate + Glycerol 3-phosphate + H+  (cytosol)
   Genes: SAQG_RS11460 or SAQG_RS12490
   MetaNetX MNXR3269

37. glycerol-3-phosphate acyltransferase (C14:0) (G3PAT140), EC 2.3.1.15
   Glycerol 3-phosphate + Myristoyl-ACP (n-C14:0ACP) -> 1-tetradecanoyl-sn-glycerol 3-phosphate + acyl carrier protein  (cytosol)
   Genes: SAQG_RS16595 and SAQG_RS11100
   MetaNetX MNXR69065

38. 1-tetradecanoyl-sn-glycerol 3-phosphate O-acyltransferase (n-C14:0) (AGPAT140), EC 2.3.1.51
   1-tetradecanoyl-sn-glycerol 3-phosphate + Myristoyl-ACP (n-C14:0ACP) -> acyl carrier protein + 1,2-ditetradecanoyl-sn-glycerol 3-phosphate  (cytosol)
   Genes: SAQG_RS12315
   MetaNetX MNXR81582

39. Lysophospholipase L1 (2-acylglycerophosphotidate, n-C14:0) (LPLIPAL1A140), EC 3.1.1.5
   1-tetradecanoyl-sn-glycerol 3-phosphate + H2O -> Glycerol 3-phosphate + H+ + tetradecanoate (n-C14:0)  (cytosol)
   Genes: SAQG_RS11460 or SAQG_RS12490
   MetaNetX MNXR3270

40. glycerol-3-phosphate acyltransferase (C14:1) (G3PAT141), EC 2.3.1.15
   Glycerol 3-phosphate + cis-tetradec-7-enoyl-[acyl-carrier protein] (n-C14:1) -> 1-tetradec-7-enoyl-sn-glycerol 3-phosphate + acyl carrier protein  (cytosol)
   Genes: SAQG_RS11100 and SAQG_RS16595
   MetaNetX MNXR69066

41. 1-tetradec-7-enoyl-sn-glycerol 3-phosphate O-acyltransferase (n-C14:1) (AGPAT141), EC 2.3.1.51
   1-tetradec-7-enoyl-sn-glycerol 3-phosphate + cis-tetradec-7-enoyl-[acyl-carrier protein] (n-C14:1) -> acyl carrier protein + 1,2-ditetradec-7-enoyl-sn-glycerol 3-phosphate  (cytosol)
   Genes: SAQG_RS12315
   MetaNetX MNXR68313

42. CDP-diacylglycerol synthetase (n-C14:1) (DASYN141), EC 2.7.7.41
   CTP + H+ + 1,2-ditetradec-7-enoyl-sn-glycerol 3-phosphate -> CDP-1,2-ditetradec-7-enoylglycerol + Diphosphate  (cytosol)
   Genes: SAQG_RS11260
   MetaNetX MNXR68649

43. Phosphatidylglycerol synthase (n-C14:1) (PGSA141), EC 2.7.8.5
   CDP-1,2-ditetradec-7-enoylglycerol + Glycerol 3-phosphate -> CMP + H+ + Phosphatidylglycerophosphate (ditetradec-7-enoyl, n-C14:1)  (cytosol)
   Genes: SAQG_RS11370
   MetaNetX MNXR69694

44. Lysophospholipase L1 (2-acylglycerophosphotidate, n-C14:1) (LPLIPAL1A141), EC 3.1.1.5
   1-tetradec-7-enoyl-sn-glycerol 3-phosphate + H2O -> Glycerol 3-phosphate + H+ + tetradecenoate (n-C14:1)  (cytosol)
   Genes: SAQG_RS11460 or SAQG_RS12490
   MetaNetX MNXR69333

45. glycerol-3-phosphate acyltransferase (C16:0) (G3PAT160), EC 2.3.1.15
   Glycerol 3-phosphate + Palmitoyl-ACP (n-C16:0ACP) -> 1-hexadecanoyl-sn-glycerol 3-phosphate + acyl carrier protein  (cytosol)
   Genes: SAQG_RS16595 and SAQG_RS11100
   MetaNetX MNXR69067

46. palmitoyl-1-acylglycerol-3-phosphate O-acyltransferase (ACOAAGPAT160), EC 2.3.1.51
   1-hexadecanoyl-sn-glycerol 3-phosphate + Palmitoyl-CoA (n-C16:0CoA) -> CoA + 1,2-dihexadecanoyl-sn-glycerol 3-phosphate  (cytosol)
   Genes: SAQG_RS12315
   MetaNetX MNXR94332

47. CDP-diacylglycerol synthetase (n-C16:0) (DASYN160), EC 2.7.7.41
   CTP + H+ + 1,2-dihexadecanoyl-sn-glycerol 3-phosphate -> CDP-1,2-dihexadecanoylglycerol + Diphosphate  (cytosol)
   Genes: SAQG_RS11260
   MetaNetX MNXR82153

48. Phosphatidylglycerol synthase (n-C16:0) (PGSA160), EC 2.7.8.5
   CDP-1,2-dihexadecanoylglycerol + Glycerol 3-phosphate -> CMP + H+ + Phosphatidylglycerophosphate (dihexadecanoyl, n-C16:0)  (cytosol)
   Genes: SAQG_RS11370
   MetaNetX MNXR69695

49. 1-hexadecanoyl-sn-glycerol 3-phosphate O-acyltransferase (n-C16:0) (AGPAT160), EC 2.3.1.51
   1-hexadecanoyl-sn-glycerol 3-phosphate + Palmitoyl-ACP (n-C16:0ACP) -> acyl carrier protein + 1,2-dihexadecanoyl-sn-glycerol 3-phosphate  (cytosol)
   Genes: SAQG_RS12315
   MetaNetX MNXR81583

50. Lysophospholipase L1 (2-acylglycerophosphotidate, n-C16:0) (LPLIPAL1A160), EC 3.1.1.5
   1-hexadecanoyl-sn-glycerol 3-phosphate + H2O -> Glycerol 3-phosphate + H+ + Hexadecanoate (n-C16:0)  (cytosol)
   Genes: SAQG_RS11460 or SAQG_RS12490
   MetaNetX MNXR69334

51. glycerol-3-phosphate acyltransferase (C16:1) (G3PAT161), EC 2.3.1.15
   Glycerol 3-phosphate + cis-hexadec-9-enoyl-[acyl-carrier protein] (n-C16:1) -> 1-hexadec-9-enoyl-sn-glycerol 3-phosphate + acyl carrier protein  (cytosol)
   Genes: SAQG_RS11100 and SAQG_RS16595
   MetaNetX MNXR82925

52. 1-hexadec-7-enoyl-sn-glycerol 3-phosphate O-acyltransferase (n-C16:1) (AGPAT161), EC 2.3.1.51
   1-hexadec-9-enoyl-sn-glycerol 3-phosphate + cis-hexadec-9-enoyl-[acyl-carrier protein] (n-C16:1) -> acyl carrier protein + 1,2-dihexadec-9-enoyl-sn-glycerol 3-phosphate  (cytosol)
   Genes: SAQG_RS12315
   MetaNetX MNXR81585

53. CDP-diacylglycerol synthetase (n-C16:1) (DASYN161), EC 2.7.7.41
   CTP + H+ + 1,2-dihexadec-9-enoyl-sn-glycerol 3-phosphate -> CDP-1,2-dihexadec-9-enoylglycerol + Diphosphate  (cytosol)
   Genes: SAQG_RS11260
   MetaNetX MNXR68652

54. Phosphatidylglycerol synthase (n-C16:1) (PGSA161), EC 2.7.8.5
   CDP-1,2-dihexadec-9-enoylglycerol + Glycerol 3-phosphate -> CMP + H+ + Phosphatidylglycerophosphate (dihexadec-9-enoyl, n-C16:1)  (cytosol)
   Genes: SAQG_RS11370
   MetaNetX MNXR69697

55. Lysophospholipase L1 (2-acylglycerophosphotidate, n-C16:1) (LPLIPAL1A161), EC 3.1.1.5
   1-hexadec-9-enoyl-sn-glycerol 3-phosphate + H2O -> Glycerol 3-phosphate + H+ + Hexadecenoate (n-C16:1)  (cytosol)
   Genes: SAQG_RS12490 or SAQG_RS11460
   MetaNetX MNXR80380

56. glycerol-3-phosphate acyltransferase (C18:0) (G3PAT180), EC 2.3.1.15
   Glycerol 3-phosphate + Octadecanoyl-ACP (n-C18:0ACP) -> 1-octadecanoyl-sn-glycerol 3-phosphate + acyl carrier protein  (cytosol)
   Genes: SAQG_RS11100 and SAQG_RS16595
   MetaNetX MNXR82926

57. 1-octadecanoyl-sn-glycerol 3-phosphate O-acyltransferase (n-C18:0) (AGPAT180), EC 2.3.1.51
   1-octadecanoyl-sn-glycerol 3-phosphate + Octadecanoyl-ACP (n-C18:0ACP) -> acyl carrier protein + 1,2-dioctadecanoyl-sn-glycerol 3-phosphate  (cytosol)
   Genes: SAQG_RS12315
   MetaNetX MNXR81586

58. Lysophospholipase L1 (2-acylglycerophosphotidate, n-C18:0) (LPLIPAL1A180), EC 3.1.1.5
   1-octadecanoyl-sn-glycerol 3-phosphate + H2O -> Glycerol 3-phosphate + H+ + octadecanoate (n-C18:0)  (cytosol)
   Genes: SAQG_RS12490 or SAQG_RS11460
   MetaNetX MNXR69336

59. glycerol-3-phosphate acyltransferase (C18:1) (G3PAT181), EC 2.3.1.15
   Glycerol 3-phosphate + cis-octadec-11-enoyl-[acyl-carrier protein] (n-C18:1) -> 1-octadec-11-enoyl-sn-glycerol 3-phosphate + acyl carrier protein  (cytosol)
   Genes: SAQG_RS11100 and SAQG_RS16595
   MetaNetX MNXR82928

60. 1-octadec-7-enoyl-sn-glycerol 3-phosphate O-acyltransferase (n-C18:1) (AGPAT181), EC 2.3.1.51
   1-octadec-11-enoyl-sn-glycerol 3-phosphate + cis-octadec-11-enoyl-[acyl-carrier protein] (n-C18:1) -> acyl carrier protein + 1,2-dioctadec-11-enoyl-sn-glycerol 3-phosphate  (cytosol)
   Genes: SAQG_RS12315
   MetaNetX MNXR81588

61. CDP-diacylglycerol synthetase (n-C18:1) (DASYN181), EC 2.7.7.41
   CTP + H+ + 1,2-dioctadec-11-enoyl-sn-glycerol 3-phosphate -> CDP-1,2-dioctadec-11-enoylglycerol + Diphosphate  (cytosol)
   Genes: SAQG_RS11260
   MetaNetX MNXR68654

62. Phosphatidylglycerol synthase (n-C18:1) (PGSA181), EC 2.7.8.5
   CDP-1,2-dioctadec-11-enoylglycerol + Glycerol 3-phosphate -> CMP + H+ + Phosphatidylglycerophosphate (dioctadec-11-enoyl, n-C18:1)  (cytosol)
   Genes: SAQG_RS11370
   MetaNetX MNXR69699

63. Lysophospholipase L1 (2-acylglycerophosphotidate, n-C18:1) (LPLIPAL1A181), EC 3.1.1.5
   1-octadec-11-enoyl-sn-glycerol 3-phosphate + H2O -> Glycerol 3-phosphate + H+ + octadecenoate (n-C18:1)  (cytosol)
   Genes: SAQG_RS11460 or SAQG_RS12490
   MetaNetX MNXR69337

64. anteisopentadecanoyl-glycerol-3-phosphate O-acyltransferase (G3PATAI15), EC 2.3.1.15
   fa4coa,Anteiso-C15:0 CoA Anteisopentadecanoyl-CoA + Glycerol 3-phosphate + H+ -> 1-anteisopentadecanoyl-sn-glycerol 3-phosphate (12-methyl-tetradecanoyl, anteiso-C15) + CoA  (cytosol)
   Genes: SAQG_RS11100 and SAQG_RS16595
   MetaNetX MNXR28666

65. anteisopentadecanoyl-1-acylglycerol-3-phosphate O-acyltransferase (ACOAAGPATAI15), EC 2.3.1.51
   1-anteisopentadecanoyl-sn-glycerol 3-phosphate (12-methyl-tetradecanoyl, anteiso-C15) + fa4coa,Anteiso-C15:0 CoA Anteisopentadecanoyl-CoA -> CoA + H+ + 1,2-dianteisopentadecanoyl-sn-glycerol 3-phosphate (12-methyl-tetradecanoyl, anteiso-C15)  (cytosol)
   Genes: SAQG_RS12315
   MetaNetX MNXR28675

66. anteisopentadecanoyl-phosphatidate cytidylyltransferase (DASYNAI15), EC 2.7.7.41
   CTP + H+ + 1,2-dianteisopentadecanoyl-sn-glycerol 3-phosphate (12-methyl-tetradecanoyl, anteiso-C15) -> CDP-1,2-dianteisopentadecanoylglycerol (12-methyl-tetradecanoyl, anteiso-C15) + Diphosphate  (cytosol)
   Genes: SAQG_RS11260
   MetaNetX MNXR80505

67. anteisopentadecanoyl-CDPdiacylglycerolsn-glycerol-3-phosphate 3-phosphatidyltransferase (PGSAAI15), EC 2.7.8.5
   CDP-1,2-dianteisopentadecanoylglycerol (12-methyl-tetradecanoyl, anteiso-C15) + Glycerol 3-phosphate -> CMP + H+ + Phosphatidylglycerophosphate (12-methyl-tetradecanoyl, anteiso-C15)  (cytosol)
   Genes: SAQG_RS11370
   MetaNetX MNXR28720

68. anteisoheptadecanoyl-glycerol-3-phosphate O-acyltransferase (G3PATAI17), EC 2.3.1.15
   fa12coa,Anteiso-C17:0 CoA Anteisoheptadecanoyl-CoA + Glycerol 3-phosphate -> 1-anteisoheptadecanoyl-sn-glycerol 3-phosphate (14-methyl-hexadecanoyl, anteiso-C17) + CoA  (cytosol)
   Genes: SAQG_RS11100 and SAQG_RS16595
   MetaNetX MNXR28663

69. anteisoheptadecanoyl-1-acylglycerol-3-phosphate O-acyltransferase (ACOAAGPATAI17), EC 2.3.1.51
   1-anteisoheptadecanoyl-sn-glycerol 3-phosphate (14-methyl-hexadecanoyl, anteiso-C17) + fa12coa,Anteiso-C17:0 CoA Anteisoheptadecanoyl-CoA -> CoA + 1,2-dianteisoheptadecanoyl-sn-glycerol 3-phosphate (14-methyl-hexadecanoyl, anteiso-C17)  (cytosol)
   Genes: SAQG_RS12315
   MetaNetX MNXR28671

70. anteisoheptadecanoyl-phosphatidate cytidylyltransferase (DASYNAI17), EC 2.7.7.41
   CTP + H+ + 1,2-dianteisoheptadecanoyl-sn-glycerol 3-phosphate (14-methyl-hexadecanoyl, anteiso-C17) -> CDP-1,2-dianteisoheptadecanoylglycerol (14-methyl-hexadecanoyl, anteiso-C17) + Diphosphate  (cytosol)
   Genes: SAQG_RS11260
   MetaNetX MNXR80502

71. anteisoheptadecanoyl-CDPdiacylglycerolsn-glycerol-3-phosphate 3-phosphatidyltransferase (PGSAAI17), EC 2.7.8.5
   CDP-1,2-dianteisoheptadecanoylglycerol (14-methyl-hexadecanoyl, anteiso-C17) + Glycerol 3-phosphate -> CMP + H+ + Phosphatidylglycerophosphate (14-methyl-hexadecanoyl, anteiso-C17)  (cytosol)
   Genes: SAQG_RS11370
   MetaNetX MNXR28717

72. anteisoheptadecanoyl-Phosphatidylglycerophosphate phosphohydrolase (PGPPAI17), EC 3.1.3.27
   H2O + Phosphatidylglycerophosphate (14-methyl-hexadecanoyl, anteiso-C17) -> Phosphatidylglycerol (14-methyl-hexadecanoyl, anteiso-C17) + phosphate  (cytosol)
   MetaNetX MNXR28723

73. anteisoheptadecanoyl-CDPdiacylglycerol-serine O-phosphatidyltransferase (PSSAAI17), EC 2.7.8.8
   CDP-1,2-dianteisoheptadecanoylglycerol (14-methyl-hexadecanoyl, anteiso-C17) + L-serine -> CMP + H+ + Phosphatidylserine (14-methyl-hexadecanoyl, anteiso-C17)  (cytosol)
   MetaNetX MNXR28684

74. anteisoheptadecanoyl-phosphatidylserine decarboxylase (PSDAI17), EC 4.1.1.65
   H+ + Phosphatidylserine (14-methyl-hexadecanoyl, anteiso-C17) -> CO2 + Phosphatidylethanolamine (14-methyl-hexadecanoyl, anteiso-C17)  (cytosol)
   MetaNetX MNXR28690

75. isotetradecanoyl-glycerol-3-phosphate O-acyltransferase (G3PATI14), EC 2.3.1.15
   Glycerol 3-phosphate + H+ + fa1coa,Iso-C14:0 CoA Isotetradecanoyl-CoA -> 1-isotetradecanoyl-sn-glycerol 3-phosphate (12-methyl-tridecanoyl, iso-C14) + CoA  (cytosol)
   Genes: SAQG_RS11100 and SAQG_RS16595
   MetaNetX MNXR28664

76. isotetradecanoyl-1-acylglycerol-3-phosphate O-acyltransferase (ACOAAGPATI14), EC 2.3.1.51
   1-isotetradecanoyl-sn-glycerol 3-phosphate (12-methyl-tridecanoyl, iso-C14) + fa1coa,Iso-C14:0 CoA Isotetradecanoyl-CoA -> CoA + H+ + 1,2-diisotetradecanoyl-sn-glycerol 3-phosphate (12-methyl-tridecanoyl, iso-C14)  (cytosol)
   Genes: SAQG_RS12315
   MetaNetX MNXR28673

77. isotetradecanoyl-phosphatidate cytidylyltransferase (DASYNI14), EC 2.7.7.41
   CTP + H+ + 1,2-diisotetradecanoyl-sn-glycerol 3-phosphate (12-methyl-tridecanoyl, iso-C14) -> CDP-1,2-diisotetradecanoylglycerol (12-methyl-tridecanoyl, iso-C14) + Diphosphate  (cytosol)
   Genes: SAQG_RS11260
   MetaNetX MNXR80503

78. isotetradecanoyl-CDPdiacylglycerolsn-glycerol-3-phosphate 3-phosphatidyltransferase (PGSAI14), EC 2.7.8.5
   CDP-1,2-diisotetradecanoylglycerol (12-methyl-tridecanoyl, iso-C14) + Glycerol 3-phosphate -> CMP + H+ + Phosphatidylglycerophosphate (12-methyltridecanoyl, iso-C14)  (cytosol)
   Genes: SAQG_RS11370
   MetaNetX MNXR28718

79. isopentadecanoyl-glycerol-3-phosphate O-acyltransferase (G3PATI15), EC 2.3.1.15
   Glycerol 3-phosphate + H+ + fa3coa,Iso-C15:0 CoA Isopentadecanoyl-CoA -> 1-isopentadecanoyl-sn-glycerol 3-phosphate (13-methyl-tetradecanoyl, iso-C15) + CoA  (cytosol)
   Genes: SAQG_RS11100 and SAQG_RS16595
   MetaNetX MNXR28665